Mergem of  translated to metanetx (mergem v1.1.0) (natJimenez/eukaryo_methods): inositol diphosphates biosynthesis
Organism: an organism or community that the file does not name
6 reactions and 6 genes.

1. 3-diphosphoinositol pentakisphosphate 5-kinase (MNXR143793)
   1D-myo-inositol 3-diphosphate 1,2,4,5,6-pentakisphosphate + ATP → 3,5-bisdiphosphoinositol-1D-myo-inositol 2,3,4,6-tetrakisphosphate + ADP + H+  (cytosol)
   Genes: gp_EGW__ZERO____TWO____NINE____FOUR____TWO______FOUR____SIX______ONE__ or gp_EGV__NINE____SEVEN____TWO____ONE____ZERO______FOUR____SIX______ONE__

2. inositol-1,3,4,5,6-pentakisphosphate 2-kinase (MNXR192570)
   D-myo-inositol 1,3,4,5,6-pentakisphosphate + ATP → H+ + phytate + ADP  (cytosol)
   Genes: gp_EGV__NINE____NINE____EIGHT____ZERO____FIVE______FOUR____SIX______ONE__

3. inositol-1,3,4,5,6-pentakisphosphate kinase (MNXR188413)
   phytate + ATP → 1D-myoinositol 5-diphosphate 1,2,3,4,6-pentakisphosphate + ADP  (cytosol)
   Genes: gp_EGW__ONE____THREE____TWO____NINE____FOUR______FOUR____SIX______ONE__ or gp_EGV__NINE____TWO____ONE____TWO____SIX______FOUR____SIX______ONE__ or gp_EGW__ZERO____EIGHT____NINE____TWO____FIVE______FOUR____SIX______ONE__ or gp_EGW__ZERO____TWO____NINE____FOUR____TWO______FOUR____SIX______ONE__ or gp_EGV__NINE____SEVEN____TWO____ONE____ZERO______FOUR____SIX______ONE__

4. 5-diphosphoinositol-pentakisphosphate 1-kinase (MNXR112453)
   1D-myoinositol 5-diphosphate 1,2,3,4,6-pentakisphosphate + ATP → 1D-myo-inositol 1,5-bis(diphosphate) 2,3,4,6-tetrakisphosphate + ADP  (cytosol)
   Genes: gp_EGW__ZERO____TWO____NINE____FOUR____TWO______FOUR____SIX______ONE__ or gp_EGV__NINE____SEVEN____TWO____ONE____ZERO______FOUR____SIX______ONE__

5. inositol hexakisphosphate 1-kinase (MNXR149346)
   phytate + ATP → 1D-myo-inositol 1-diphosphate 2,3,4,5,6-pentakisphosphate + ADP  (cytosol)
   Genes: gp_EGW__ZERO____TWO____NINE____FOUR____TWO______FOUR____SIX______ONE__ or gp_EGV__NINE____SEVEN____TWO____ONE____ZERO______FOUR____SIX______ONE__

6. 1-diphosphoinositol pentakisphosphate 5-kinase (MNXR113879)
   1D-myo-inositol 1-diphosphate 2,3,4,5,6-pentakisphosphate + ATP → 1D-myo-inositol 1,5-bis(diphosphate) 2,3,4,6-tetrakisphosphate + ADP  (cytosol)
   Genes: gp_EGW__ONE____THREE____TWO____NINE____FOUR______FOUR____SIX______ONE__ or gp_EGV__NINE____TWO____ONE____TWO____SIX______FOUR____SIX______ONE__ or gp_EGW__ZERO____EIGHT____NINE____TWO____FIVE______FOUR____SIX______ONE__ or gp_EGW__ZERO____TWO____NINE____FOUR____TWO______FOUR____SIX______ONE__ or gp_EGV__NINE____SEVEN____TWO____ONE____ZERO______FOUR____SIX______ONE__